4-oxopentanoate degradation in an organism or community that the file does not name
Subsystem of GCA_025147485.1 (dienerlab/2026_strain_course), a genome-scale metabolic model of an organism or community that the file does not name. It holds 10 reactions and 4 genes.

1. Butanoate:CoA ligase (AMP-forming) (rxn00873_c0), EC 6.2.1.2, 6.2.1.3
   ATP + CoA + Butyrate -> H+ + AMP + PPi + Butyryl-CoA  (cytosol)
   Genes: CP102263_1_461 or CP102263_1_597 or CP102263_1_758

2. (3R)-3-Hydroxyacyl-CoA:NADP+ oxidoreductase (rxn06038_c0), EC 1.1.1.36
   NADP + (R)-3-Hydroxyacyl-CoA <-> H+ + NADPH + 3-Oxoacyl-CoA  (cytosol)
   Genes: CP102263_1_3737

3. 3_Hydroxybutyryl_CoA_reductase (rxn11381_c0), EC 1.1.1.36
   NAD + M_3_Hydroxybutyryl_CoA <-> 2 H+ + NADH + Acetoacetyl-CoA  (cytosol)
   Genes: CP102263_1_3737

4. (R)-3-Hydroxybutanoyl-CoA:NADP+ oxidoreductase (rxn01453_c0), EC 1.1.1.36
   H+ + NADPH + Acetoacetyl-CoA -> NADP + (R)-3-Hydroxybutanoyl-CoA  (cytosol)
   Genes: CP102263_1_3737

5. (S)-3-Hydroxybutanoyl-CoA:NADP+ oxidoreductase (rxn03861_c0), EC 1.1.1.36
   2 H+ + NADPH + Acetoacetyl-CoA -> NADP + 3-Hydroxybutanoyl-CoA  (cytosol)
   Genes: CP102263_1_3737

6. (3R)-3-Hydroxyacyl-CoA:NADP+ oxidoreductase (rxn12767_c0), EC 1.1.1.36
   H+ + NADPH + 3-Oxodecanoyl-CoA <-> NADP + (R)-Hydroxydecanoyl-CoA  (cytosol)
   Genes: CP102263_1_3737

7. (R)-Hydroxyacyl-CoA:NADP oxidoreductase (rxn12768_c0), EC 1.1.1.36
   H+ + NADPH + 3-Oxododecanoyl-CoA <-> NADP + (R)-3-Hydroxydodecanoyl-CoA  (cytosol)
   Genes: CP102263_1_3737

8. (3R)-3-Hydroxyacyl-CoA:NADP+ oxidoreductase (rxn12769_c0), EC 1.1.1.36
   H+ + NADPH + 3-Oxotetradecanoyl-CoA <-> NADP + (R)-3-hydroxytetradecanoyl-coa  (cytosol)
   Genes: CP102263_1_3737

9. (3R)-3-Hydroxyacyl-CoA:NADP+ oxidoreductase (rxn12770_c0), EC 1.1.1.36
   H+ + NADPH + 3-Oxohexanoyl-CoA <-> NADP + (R)-Hydroxyhexanoyl-CoA  (cytosol)
   Genes: CP102263_1_3737

10. (3R)-3-Hydroxyacyl-CoA:NADP+ oxidoreductase (rxn12771_c0), EC 1.1.1.36
   H+ + NADPH + 3-Oxooctanoyl-CoA <-> NADP + (R)-Hydroxyoctanoyl-CoA  (cytosol)
   Genes: CP102263_1_3737